Pathway: Sulfur cycle - Coxiella burnetii RSA 493
KEGG pathway cbu01320
Organism: Coxiella burnetii RSA 493 (Prokaryotes > Bacteria > other Gammaproteobacteria > Coxiella)
Derived from the reference map by orthology, which does not show that the pathway is active here.
Class: Pathway map

[Reactions]
* Sulfate => Adenylyl sulfate. ATP + Sulfate <=> Diphosphate + Adenylyl sulfate (R00529, EC 2.7.7.4). Catalysed by sulfate adenylyltransferase: CBU_0700.
* Hydrogen sulfide => L-Cysteine. O-Acetyl-L-serine + Hydrogen sulfide <=> L-Cysteine + Acetate (R00897, EC 2.5.1.47). Catalysed by cysteine synthase: CBU_2024.
